AGORA 1.03 Prevotella disiens FB035-09AN: Fatty acid oxidation
Organism: Prevotella disiens FB035-09AN
3 reactions and 4 genes.

1. Acetyl Coenzyme A Carboxylase (ACCOAC), EC 6.4.1.2
   Acetyl-CoA + ATP + Bicarbonate => ADP + H+ + Malonyl-CoA + phosphate  (cytosol)
   Genes: g.3459.peg.293

2. Malonyl Coenzyme A-Acp Transacylase (MCOATA), EC 2.3.1.-, 2.3.1.0, 2.3.1.39
   acyl carrier protein + Malonyl-CoA <=> CoA + Malonyl-[acyl-carrier protein]  (cytosol)
   Genes: g.3459.peg.577

3. Acetyl Coenzyme A Acp Transacylase (ACOATA), EC 2.3.1.-, 2.3.1.179, 2.3.1.180
   acyl carrier protein + Acetyl-CoA <=> Acetyl-ACP + CoA  (cytosol)
   Genes: (g.3459.peg.2051) and (g.3459.peg.978)